EMBL GEMs Rubeoparvulum massiliense mt6: Tyrosine metabolism
Organism: Rubeoparvulum massiliense mt6
6 reactions and 4 genes.
The model file names no subsystems; reactions are grouped by the subsystem or pathway that their identifiers have in BiGG, VMH, KEGG or MetaCyc, so a group may be only a fragment of its pathway.

- 3-(4-Hydroxyphenyl)pyruvate + O2 => CO2 + Homogentisate in the cytosol. 4 Hydroxyphenylpyruvateoxygen oxidoreductase (EC 1.13.11.27), encoded by WP_048601711.1.
- O2 + Homogentisate => H+ + 4 Maleylacetoacetate in the cytosol. Homogentisateoxygen 1 2 oxidoreductase  decyclizing (EC 1.13.11.5), no gene assigned.
- 4 Maleylacetoacetate => 4 Fumarylacetoacetate in the cytosol. Maleylacetoacetate isomerase (EC 5.2.1.2), no gene assigned.
- H2O + 4 Fumarylacetoacetate => Acetoacetate + Fumarate + H+ in the cytosol. Fumarylacetoacetase (EC 3.7.1.2), encoded by WP_048601712.1 or WP_048601763.1.
- 2-Hydroxyhepta-2-4-dienedioate <=> 2-Oxohept-3-ene-1,7-dioate in the cytosol. 2-hydroxyhepta-2,4-diene-1,7-dioate isomerase, no gene assigned.
- H2O + 2-Oxohept-3-ene-1,7-dioate => 2,4-Dihydroxyhept-2-enedioate in the cytosol. 2-oxo-hept-3-ene-1,7-dioate hydratase (EC 4.2.1.-), encoded by WP_048601911.1.